A KEGG organism pathway
Organism: Magnetospirillum gryphiswaldense MSR-1 v2 (Prokaryotes > Bacteria > Alphaproteobacteria > Magnetospirillum)
The steps and any description are KEGG's general ones. This genome's genes are matched to them by orthology.
Only part of this genome's gene assignments is listed here.

[Genes]
ligA (MGMSRv2__2178): DNA ligase (NAD+) [K01972; EC 6.5.1.2]
dnaB (MGMSRv2__1493): replicative DNA helicase [K02314; EC 5.6.2.3]
dnaG (MGMSRv2__3017): DNA primase [K02316; EC 2.7.7.101]
polA (MGMSRv2__3112): DNA polymerase I [K02335; EC 2.7.7.7]
dnaE (MGMSRv2__1114): DNA polymerase III subunit alpha [K02337; EC 2.7.7.7]
dnaN (MGMSRv2__0002): DNA polymerase III subunit beta [K02338; EC 2.7.7.7]
holC (MGMSRv2__4005): DNA polymerase III subunit chi [K02339; EC 2.7.7.7]
dnaQ (MGMSRv2__3308): DNA polymerase III: epsilon subunit, 3-5 exonucleolytic proofreading function [K02342; EC 2.7.7.7]
dnaX (MGMSRv2__2690): DNA polymerase III subunit gamma/tau [K02343; EC 2.7.7.7]
rnhA (MGMSRv2__2879): ribonuclease HI [K03469; EC 3.1.26.4]
rnhB (MGMSRv2__2094): ribonuclease HII [K03470; EC 3.1.26.4]

The pathway described above: DNA replication - Magnetospirillum gryphiswaldense MSR-1 v2
KEGG pathway mgy03030
Class: Genetic Information Processing > Replication and repair
